Biotin metabolism in Capnocytophaga cynodegmi
Subsystem of 28189.7 (emmamglass/PATHGENN), a genome-scale metabolic model of Capnocytophaga cynodegmi. It holds 6 reactions and 5 genes.
The model file names no subsystems; reactions are grouped by the subsystem or pathway that their identifiers have in BiGG, VMH, KEGG or MetaCyc, so a group may be only a fragment of its pathway.
Gene identifiers with a prefix, such as ccyn:CGC48_09945, appear to be sequence matches in KEGG and can belong to other species.

1. Biotin:CoA ligase (AMP-forming) (rxn00792_c), EC 6.2.1.11, 6.3.4.10, 6.3.4.11
   BIOT + ATP => Biotinyl-5-AMP + PPi  (cytosol)
   Genes: ccyn:CGC48_09945

2. Biotinyl-5'-AMP:apo-[carboxylase] ligase (AMP-forming) (rxn06864_c), EC 6.3.4.10, 6.3.4.11, 6.3.4.15
   Apo-[carboxylase] + Biotinyl-5-AMP <=> AMP + 2 H+ + Holo-[carboxylase]  (cytosol)
   Genes: ccyn:CGC48_09945

3. 6-Carboxyhexanoyl-Coa:L-Alanine C-Carboxyhexanoyltransferase (Decarboxylating) (rxn02297_c), EC 2.3.1.47
   Pimeloyl-CoA + L-Alanine + H+ <=> 8-Amino-7-oxononanoate + CoA + CO2  (cytosol)
   Genes: ccyn:CGC48_07455

4. 7,8-diaminonanoate transaminase (rxn27779_c), EC 2.6.1.62
   8-Amino-7-oxononanoate + S-Adenosyl-L-methionine <=> S-Adenosyl-4-methylthio-2-oxobutanoate + 7-8-Diaminononanoate  (cytosol)
   Genes: ccyn:CGC48_11375

5. 7,8-Diaminononanoate:carbon-dioxide cyclo-ligase (rxn27785_c), EC 6.3.3.3
   7-8-Diaminononanoate + ATP + CO2 => Dethiobiotin + ADP + Phosphate + 3 H+  (cytosol)
   Genes: ccyn:CGC48_07465

6. S-Adenosyl-L-Methionine:Malonyl-Coa O-Methyltransferase (rxn16385_c), EC 2.1.1.197
   S-Adenosyl-L-methionine + Malonyl-CoA <=> Malonyl-CoA methyl ester + S-Adenosyl-homocysteine  (cytosol)
   Genes: lcd:clem_10760